Threonine and Lysine Metabolism in Bradyrhizobium elkanii WSM2783
Subsystem of EMBL GEMs Bradyrhizobium elkanii WSM2783, a genome-scale metabolic model of Bradyrhizobium elkanii WSM2783. It holds 13 reactions and 25 genes.
The model file names no subsystems; reactions are grouped by the subsystem or pathway that their identifiers have in BiGG, VMH, KEGG or MetaCyc, so a group may be only a fragment of its pathway.

reaction | equation | compartment | EC | gene rule | PMID
ASPK: Aspartate kinase | L-Aspartate + ATP ⇌ 4-Phospho-L-aspartate + ADP | cytosol | 2.7.2.4 | WP_028161528.1 or WP_028164206.1 | -
ASAD: Aspartate-semialdehyde dehydrogenase | L-Aspartate 4-semialdehyde + NADP+ + Phosphate ⇌ 4-Phospho-L-aspartate + H+ + NADPH | cytosol | 1.2.1.11 | WP_028165139.1 | -
ATHRDHr: L-allo-threonine dehydrogenase | L-Allo-threonine + NADP+ ⇌ L-2-Amino-3-oxobutanoate + H+ + NADPH | cytosol | 1.1.1.381 | WP_028168762.1 | -
HSDy: Homoserine dehydrogenase (NADPH) | L-Homoserine + NADP+ ⇌ L-Aspartate 4-semialdehyde + H+ + NADPH | cytosol | 1.1.1.3 | WP_028167848.1 | -
DHDPS: Dihydrodipicolinate synthase | L-Aspartate 4-semialdehyde + Pyruvate → 2,3-Dihydrodipicolinate + H+ + 2 H2O | cytosol | - | WP_028161514.1 or WP_028161727.1 or WP_028166663.1 or WP_051397012.1 | -
DHDPRy: Dihydrodipicolinate reductase (NADPH) | 2,3-Dihydrodipicolinate + H+ + NADPH → NADP+ + 2,3,4,5-Tetrahydrodipicolinate | cytosol | 1.3.1.26 | WP_028164811.1 | -
THDPS: Tetrahydrodipicolinate succinylase | H2O + Succinyl-CoA + 2,3,4,5-Tetrahydrodipicolinate → CoA + N-Succinyl-2-L-amino-6-oxoheptanedioate | cytosol | 2.3.1.117 | WP_028164923.1 or WP_028167328.1 | -
SDPTA: Succinyldiaminopimelate transaminase | 2-Oxoglutarate + N-Succinyl-LL-2,6-diaminoheptanedioate ⇌ L-Glutamate + N-Succinyl-2-L-amino-6-oxoheptanedioate | cytosol | 2.6.1.17 | WP_028163456.1 or WP_028164755.1 or WP_028166499.1 or WP_028169263.1 | -
HSK: Homoserine kinase | ATP + L-Homoserine → ADP + H+ + O-Phospho-L-homoserine | cytosol | 2.7.1.39 | WP_028168253.1 | -
THRS: Threonine synthase | H2O + O-Phospho-L-homoserine → Phosphate + L-Threonine | cytosol | 4.2.3.1 | WP_028167553.1 or WP_028167929.1 | -
SDPDS: Succinyl-diaminopimelate desuccinylase | H2O + N-Succinyl-LL-2,6-diaminoheptanedioate → LL-2,6-Diaminoheptanedioate + Succinate | cytosol | 3.5.1.18 | WP_028162033.1 or WP_028167327.1 or WP_035690585.1 | -
DAPE: Diaminopimelate epimerase | LL-2,6-Diaminoheptanedioate ⇌ Meso-2,6-Diaminoheptanedioate | cytosol | 5.1.1.7 | WP_028166218.1 | -
DAPDC: Diaminopimelate decarboxylase | Meso-2,6-Diaminoheptanedioate + H+ → CO2 + L-Lysine | cytosol | 4.1.1.20 | WP_028163096.1 or WP_028163771.1 | -